AGORA 1.03 Serratia marcescens Db11: Arginine and proline metabolism
Organism: Serratia marcescens Db11
46 reactions and 52 genes.

- trans-4-hydroxy-L-proline <-> cis-4-Hydroxy-D-proline in the cytosol. trans-4-Hydroxy-L-proline 2-epimerase, encoded by g.245248.CDS.1510.
- cis-4-Hydroxy-D-proline + O2 -> 1-Pyrroline-4-hydroxy-2-carboxylate + Hydrogen peroxide + H+ in the cytosol. cis-4-Hydroxy-D-proline:oxygen oxidoreductase (deaminating), encoded by g.245248.CDS.1639.
- 1-Pyrroline-4-hydroxy-2-carboxylate + H2O + H+ <-> 2,5-Dioxopentanoate + Ammonium in the cytosol. 1-Pyrroline-4-hydroxy-2-carboxylate aminohydrolase (decyclizing), encoded by g.245248.CDS.1055 or g.245248.CDS.884.
- 5-Deoxyadenosine + H2O -> 5-deoxyribose + Adenine in the cytosol. 5-deoxyadenosine nuclosidase, no gene assigned.
- N(2)-acetyl-L-ornithine + 2-Oxoglutarate <-> 2-acetamido-5-oxopentanoate + L-glutamate(1-) in the cytosol. acetylornithine transaminase (EC 2.6.1.11), encoded by 615.1.peg.1807.
- ATP + L-glutamate(1-) -> ADP + L-Glutamate 5-phosphate in the cytosol. glutamate 5-kinase (EC 2.7.2.11), encoded by 615.1.peg.5598.
- L-Glutamate 5-phosphate + H+ + NADPH <-> L-Glutamate 5-semialdehyde + NADP+ + phosphate in the cytosol. Glutamate-5-semialdehyde dehydrogenase, reversible, encoded by 615.1.peg.5597.
- N(2)-acetyl-L-ornithine + L-glutamate(1-) <-> N-acetyl-L-glutamate(2-) + Ornithine in the cytosol. ornithine transacetylase (EC 2.3.1.35), encoded by 615.1.peg.3504.
- N-acetyl-L-glutamate(2-) + ATP -> N-acetyl-L-gamma-glutamyl phosphate(3-) + ADP in the cytosol. acetylglutamate kinase (EC 2.7.2.8), encoded by 615.1.peg.3502.
- Ornithine + Succinate -> H2O + N2-Succinyl-L-ornithine in the cytosol. putative succinylornthine synthesis (hypothetical reaction), no gene assigned.
- 2-Oxoglutarate + N2-Succinyl-L-ornithine -> L-glutamate(1-) + N2-Succinyl-L-glutamate 5-semialdehyde in the cytosol. Succinylornithine transaminase (EC 2.6.1.81), encoded by g.245248.CDS.2214.
- H2O + NAD+ + N2-Succinyl-L-glutamate 5-semialdehyde -> 2 H+ + NADH + N2-Succinyl-L-glutamate in the cytosol. Succinylglutamic semialdehyde dehydrogenase (EC 1.2.1.71), encoded by g.245248.CDS.2918.
- H2O + N2-Succinyl-L-glutamate -> L-glutamate(1-) + Succinate in the cytosol. Succinylglutamate desuccinylase (EC 3.5.1.96), encoded by g.245248.CDS.2363 or g.245248.CDS.2363.
- Carbamoyl phosphate + N2-Succinyl-L-ornithine -> phosphate + N-succinyl-L-citrulline in the cytosol. N-succinyl-L-ornithine transcarbamylase, no gene assigned.
- H2O + N-succinyl-L-citrulline -> L-citrulline + H+ + Succinate in the cytosol. N-succinyl-L-citrulline desuccinylase (spontaneous), no gene assigned.
- Ornithine -> Ammonium + L-proline in the cytosol. ornithine cyclodeaminase (EC 4.3.1.12), encoded by 615.1.peg.3675.
- NADP+ + L-proline <-> 1-Pyrroline-5-carboxylate + 2 H+ + NADPH in the cytosol. L-ProlineNADP+ 5-oxidoreductase, encoded by 615.1.peg.2261.
- NAD+ + L-proline -> 1-Pyrroline-5-carboxylate + 2 H+ + NADH in the cytosol. L-ProlineNAD+ 5-Oxidoreductase (EC 1.5.1.2, 1.5.99.8), encoded by g.245248.CDS.3461.
- FAD + L-proline -> 1-Pyrroline-5-carboxylate + FADH2 + H+ in the cytosol. Proline Dehydrogenase (EC 1.5.-.-, 1.5.99.8), encoded by g.245248.CDS.2292.
- L-proline <-> D-proline in the cytosol. proline racemase, encoded by g.245248.CDS.1510.
- 2-Oxoglutarate + Ornithine -> L-Glutamate 5-semialdehyde + L-glutamate(1-) in the cytosol. ornithine transaminase (EC 2.6.1.13), no gene assigned.
- S-Adenosyl-L-methionine + H+ <-> S-Adenosylmethioninamine + CO2 in the cytosol. Adenosylmethionine decarboxylase, encoded by g.245248.CDS.3036.
- Allophanate + H2O + 3 H+ -> 2 CO2 + 2 Ammonium in the cytosol. allophanate hydrolase (EC 3.5.1.54), encoded by g.245248.CDS.580 or (g.245248.CDS.920 and g.245248.CDS.82).
- 4-Guanidinobutanamide + H2O -> 4-Guanidinobutanoate + Ammonium in the cytosol. amidase (EC 3.5.1.4), encoded by g.245248.CDS.263.
- H2O + 2-Phenylacetamide -> Ammonium + phenylacetate in the cytosol. amidase (EC 3.5.1.11, 3.5.1.4), encoded by g.245248.CDS.263.
- Acetamide + H2O -> acetate + Ammonium in the cytosol. amidase (EC 3.5.1.4), encoded by g.245248.CDS.263.
- Acrylamide + H2O -> acrylate + Ammonium in the cytosol. amidase (EC 3.5.1.4), encoded by g.245248.CDS.263.
- L-argininium(1+) + H2O -> L-citrulline + Ammonium in the cytosol. Arginine deiminase, no gene assigned.
- L-argininium(1+) + H+ -> agmatinium(2+) + CO2 in the cytosol. arginine decarboxylase (EC 4.1.1.19), encoded by g.245248.CDS.3660.
- agmatinium(2+) + H2O -> N-Carbamoylputrescine + Ammonium in the cytosol. Agmantine deiminase, encoded by g.245248.CDS.1156.
- agmatinium(2+) + H2O -> Putrescine + Urea in the cytosol. agmatinase (EC 3.5.3.11), encoded by g.245248.CDS.80 or g.245248.CDS.3990.
- L-argininium(1+) + Succinyl-CoA -> CoA + H+ + N2-Succinyl-L-arginine in the cytosol. Arginine succinyltransferase (EC 2.3.1.109), encoded by g.245248.CDS.2795.
- 2 H2O + 2 H+ + N2-Succinyl-L-arginine -> CO2 + 2 Ammonium + N2-Succinyl-L-ornithine in the cytosol. Succinylarginine dihydrolase (EC 3.5.3.23), encoded by g.245248.CDS.2727.
- ATP + CO2 + Ammonium <-> ADP + Carbamoyl phosphate + 2 H+ in the cytosol. Carbamate kinase (EC 2.7.2.2), no gene assigned.
- N(2)-acetyl-L-ornithine + Carbamoyl phosphate -> N-Acetyl-L-citrulline + phosphate in the cytosol. N-acetylornithine carbamoyltransferase, encoded by 615.1.peg.4325.
- 2-Oxoglutarate + erythro-4-hydroxy-L-glutamate(1-) -> 4-hydroxy-2-oxoglutarate(2-) + L-glutamate(1-) in the cytosol. L-Erythro-4-Hydroxyglutamate:2-Oxoglutarate Aminotransferase (EC 2.6.1.23), encoded by g.245248.CDS.1460 or g.245248.CDS.2343 or g.245248.CDS.3125 or g.245248.CDS.264 or g.245248.CDS.2747 or g.245248.CDS.3768 or g.245248.CDS.4362 or g.245248.CDS.1916 or g.245248.CDS.2700 or g.245248.CDS.1989 or g.245248.CDS.475 or g.245248.CDS.2300 or g.245248.CDS.3872 or g.245248.CDS.3665.
- 4-hydroxy-2-oxoglutarate(2-) <-> glyoxylate + pyruvate in the cytosol. 2-dehydro-3-deoxy-phosphogluconate aldolase (EC 4.1.3.16, 4.1.3.42), encoded by ((g.245248.CDS.3149 or g.245248.CDS.2651) and (g.245248.CDS.2651 or g.245248.CDS.3149)) or (g.245248.CDS.2651 or g.245248.CDS.3149).
- gamma-glutamyl-gamma-butyraldehyde + H2O + NADP+ <-> gamma-glutamyl-gamma aminobutyric acid + 2 H+ + NADPH in the cytosol. gamma-glutamyl-gamma aminobutyric acid dehydrogenase (EC 1.2.1.-), encoded by g.245248.CDS.1544 or (g.245248.CDS.3519 or g.245248.CDS.2439).
- gamma-glutamyl-gamma-butyraldehyde + H2O + NAD+ <-> gamma-glutamyl-gamma aminobutyric acid + 2 H+ + NADH in the cytosol. Gamma-glutamyl-gamma aminobutyric acid dehydrogenase, NAD, encoded by g.245248.CDS.1544 or (g.245248.CDS.3519 or g.245248.CDS.2439).
- 5-Methylthioadenosine + H2O -> 5-Methylthio-D-ribose + Adenine in the cytosol. methylthioadenosine nucleosidase (EC 3.2.2.16, 3.2.2.9), encoded by g.245248.CDS.957 and g.245248.CDS.957.
- 5-Methylthio-D-ribose + ATP -> 5-Methylthio-5-deoxy-D-ribose 1-phosphate + ADP + H+ in the cytosol. 5-methylthioribose kinase (EC 2.7.1.100), encoded by g.245248.CDS.7.
- 5-Methylthio-5-deoxy-D-ribose 1-phosphate <-> 5-Methylthio-5-deoxy-D-ribulose 1-phosphate in the cytosol. 5-Methylthioribose-1-Phosphate Isomerase (EC 5.3.1.23), encoded by g.245248.CDS.965.
- 5-Methylthio-5-deoxy-D-ribulose 1-phosphate -> 2,3-diketo-5-methylthio-1-phosphopentane + H2O in the cytosol. 5-Methylthio-5-Deoxy-D-Ribulose 1-Phosphate Dehydratase (EC 4.2.1.109), encoded by g.245248.CDS.593.
- trans-4-hydroxy-L-proline + FAD <-> L-1-Pyrroline-3-hydroxy-5-carboxylate + FADH2 + H+ in the cytosol. Proline dehydrogenase (trans-4-Hydroxy-L-proline), encoded by g.245248.CDS.2292.
- Acetyl-CoA + Spermidine -> N(1)-acetylspermidinium(2+) + CoA + H+ in the cytosol. Spermidine acetyltransferase (EC 2.3.1.57), encoded by g.245248.CDS.2103.
- Acetyl-CoA + Spermidine -> CoA + H+ + N(8)-acetylspermidinium(2+) in the cytosol. Spermidine acetyltransferase (N8) (EC 2.3.1.57, 2.6.1.29), encoded by g.245248.CDS.2103.